Exchange/demand reaction in Salmonella enterica subsp enterica serovar 4512i str CVM23701
Subsystem of AGORA2 Salmonella enterica subsp enterica serovar 4512i str CVM23701, a genome-scale metabolic model of Salmonella enterica subsp enterica serovar 4512i str CVM23701, version 2.01. It holds 199 reactions and 110 genes.

1. Demand for ATP, Cytosolic (DM_atp_c_)
   ATP + H2O → ADP + H+ + phosphate  (cytosol)

2. DNA replication (dreplication)
   → DNA replication  (cytosol)
   Genes: unknown genes and SE451236_RS11985 and (SE451236_RS17725 or WP_001281271.1) and unknown gene and SE451236_RS09325 and SE451236_RS08520 and SE451236_RS04305 and SE451236_RS07225 and unknown gene and SE451236_RS01695 and unknown gene and (WP_000918865.1 or SE451236_RS22345) and (SE451236_RS01705 or WP_000072047.1) and SE451236_RS01140 and SE451236_RS22200 and SE451236_RS00415 and SE451236_RS18520 and SE451236_RS14640 and unknown genes and (WP_000059093.1 or SE451236_RS01690) and SE451236_RS22165

3. Protein biosynthesis (pbiosynthesis)
   → Protein biosynthesis  (cytosol)
   Genes: SE451236_RS02610 and SE451236_RS01685 and SE451236_RS03685 and SE451236_RS03715 and SE451236_RS22790 and SE451236_RS03745 and SE451236_RS03820 and SE451236_RS23005 and SE451236_RS00145 and SE451236_RS03810 and SE451236_RS03725 and SE451236_RS10740 and SE451236_RS03805 and SE451236_RS12705 and unknown gene and SE451236_RS08780 and SE451236_RS03735 and SE451236_RS03705 and SE451236_RS05015 and (SE451236_RS08450 or SE451236_RS03795) and SE451236_RS05415 and SE451236_RS12710 and SE451236_RS22680 and SE451236_RS03730 and SE451236_RS03755 and SE451236_RS03760 and (SE451236_RS08445 or SE451236_RS00410) and SE451236_RS03720 and SE451236_RS22340 and SE451236_RS03710 and SE451236_RS03775 and SE451236_RS03700 and SE451236_RS19990 and SE451236_RS22795 and SE451236_RS03690 and SE451236_RS07250 and SE451236_RS15620 and SE451236_RS03695 and SE451236_RS12700 and SE451236_RS18990 and SE451236_RS03800 and SE451236_RS21475 and SE451236_RS13265 and SE451236_RS09335 and SE451236_RS11935 and SE451236_RS03655 and SE451236_RS23000 and SE451236_RS03765 and SE451236_RS02250 and (SE451236_RS03485 or SE451236_RS05585) and SE451236_RS03770 and SE451236_RS03740 and unknown gene and SE451236_RS03785 and SE451236_RS02615 and SE451236_RS12715 and SE451236_RS07150 and SE451236_RS00150 and SE451236_RS05000 and unknown gene and SE451236_RS06275 and SE451236_RS12690 and SE451236_RS05010 and SE451236_RS18455 and SE451236_RS17135 and SE451236_RS03780 and SE451236_RS20390 and SE451236_RS00140 and unknown gene and SE451236_RS03650 and SE451236_RS19975 and (WP_001285165.1 or SE451236_RS03855) and SE451236_RS15580 and SE451236_RS03750 and SE451236_RS06290 and SE451236_RS10925 and SE451236_RS02245

4. RNA transcription (rtranscription)
   → RNA transcription  (cytosol)
   Genes: SE451236_RS22315 and unknown gene and SE451236_RS00135 and unknown gene and SE451236_RS00130 and SE451236_RS19980 and unknown gene and SE451236_RS19285 and (WP_001120159.1 or SE451236_RS22350) and (WP_000239725.1 or SE451236_RS01680) and SE451236_RS03815 and SE451236_RS18265 and (WP_001031038.1 or SE451236_RS22700)

Boundary reactions, cytosol, leaves the system: 4-Hydroxy-benzyl alcohol; 5-deoxyribose; 5-Methylthio-D-ribose; Hydroquinone.

Boundary reactions, cytosol, both ways: 4,5-dihydroxy-2,3-pentanedione; Produced biomass; Peptidoglycan polymer (n-1 subunits); 5,6-Dimethylbenzimidazole.

Boundary reactions, extracellular space, both ways: (S)-propane-1,2-diol; 1,5-Diaminopentane; meso-2,6-Diaminoheptanedioate; 2-Dehydro-3-deoxy-D-gluconate; (3,4-dihydroxyphenyl)acetate; 3-Hydroxyphenylacetate; 4-Aminobutanoate; (4-hydroxyphenyl)acetaldehyde; 5-Aminosalicylic Acid (Mesalamine); 5-Fluorouracil; 7-Aminoclonazepam; chenodeoxycholate; Acetate; N-Acetyl-5-Aminosalicylic Acid; Acetaldehyde; N-acetyl-D-glucosamine; N-Acetylisoniazid; N-acetylneuraminate; Adenine; Adenosylcobalamin; 2-Oxoglutarate; D-alanine; L-alanine; L-alanyl-L-aspartate; L-alanyl-L-glutamine; L-alanyl-L-glutamate; L-alanylglycine; L-alanyl-L-histidine; L-alanyl-L-leucine; L-alanyl-L-threonine; Allantoin; 7-Amino Nitrozepam; L-arabinose; Arabinotriose; Arbutin; L-arginine; L-aspartate; (R)-3-hydroxybutyrate; benzoate; Benzamide; calcium(2+); Cob(I)alamin; Cob(II)alamin; Cadmium; L-cysteinylglycine; Chloramphenicol; Cholate; Citrate; Chloride; Carbon dioxide; Co2+; L-Carnitine; cytosine; crotonobetaine; Cu2+; L-cysteine; Clonazepam; deoxycholic acid; Gemcitabine; 2,2-Difluorodeoxyuridine; glycochenodeoxycholate; 2-deoxy-D-ribose; Ethanolamine; Ethanol; 5-Fluorocytosine; Fe2+; Fe3+; Ferrichrome; Formate; D-Fructose; L-Fucose 1-phosphate; L-fucose; Fumarate; D-Glucose 6-phosphate; D-Galactose; D-Galactarate; D-Galactonate; galactitol; D-Galacturonate; D-Glucosamine; gamma-butyrobetaine; glycolaldehyde; glycocholate; D-glucose; D-gluconate; D-glucarate(2-); D-glucuronate; L-glutamine; L-glutamate; Glycine; Glycyl-L-asparagine; Glycyl-L-aspartate; glycine betaine; Glycerol; Glycerol 3-phosphate; Gly-Cys; Glycyl-L-glutamine; Glycyl-L-glutamate; Glycylleucine; Glycyl-L-methionine; Glycylphenylalanine; Glycylproline; Glycyl-L-tyrosine; proton; Water; Hydrogen sulfide; Hexadecanoate (n-C16:0); Hg2+; L-histidine; Hypoxanthine; L-Idonate; L-isoleucine; myo-inositol; Isoniazid; potassium; D-lactate; L-lactate; L-leucine; L-lysine; L-malate; Maltose; Maltohexaose; maltotriose; D-Mannose; D-Mannose 6-phosphate; mannotriose (beta-1,4); Melibiose; D-Methionine; L-methionine; L-methionyl-L-alanine; L-methionine-R-sulfoxide; L-Methionine Sulfoxide; magnesium; Mn2+; D-Mannitol; Sodium; Nitrosochloramphenicol; Ammonium; nickel; NMN; Nitrite; Nitrate; Nitrazepam, Benzalin, Neozepam; O2; Oxaloacetate; octadecanoate (n-C18:0); Ornithine; oxalate(2-); Lead; L-phenylalanine.

Boundary reactions, extracellular space, both ways: Protoheme; hydrogenphosphate; (R)-Pantothenate; Propionate; Diphosphate; Phenylpropanoate; L-proline; Putrescine; Pyruvate; D-ribose; L-Rhamnose; Salicin; D-glucitol; D-serine; L-serine; Siroheme; sulfate; Spermidine; Succinate; Sucrose; Taurine; taurocholate; taurochenodeoxycholate; Taurodeoxycholic acid; Thiamin; L-threonine; Trehalose; L-tryptophan; thiosulfate(2-); tetradecanoate (n-C14:0); L-tyrosine; uracil; L-valine; Xanthine; xanthosine; aldehydo-D-xylose; Zinc.

Genes: SE451236_RS11985, SE451236_RS17725, WP_001281271.1, SE451236_RS09325, SE451236_RS08520, SE451236_RS04305, SE451236_RS07225, SE451236_RS01695, WP_000918865.1, SE451236_RS22345, SE451236_RS01705, WP_000072047.1, SE451236_RS01140, SE451236_RS22200, SE451236_RS00415, SE451236_RS18520, SE451236_RS14640, WP_000059093.1, SE451236_RS01690, SE451236_RS22165, SE451236_RS02610, SE451236_RS01685, SE451236_RS03685, SE451236_RS03715, SE451236_RS22790, SE451236_RS03745, SE451236_RS03820, SE451236_RS23005, SE451236_RS00145, SE451236_RS03810, SE451236_RS03725, SE451236_RS10740, SE451236_RS03805, SE451236_RS12705, SE451236_RS08780, SE451236_RS03735, SE451236_RS03705, SE451236_RS05015, SE451236_RS08450, SE451236_RS03795, SE451236_RS05415, SE451236_RS12710, SE451236_RS22680, SE451236_RS03730, SE451236_RS03755, SE451236_RS03760, SE451236_RS08445, SE451236_RS00410, SE451236_RS03720, SE451236_RS22340, SE451236_RS03710, SE451236_RS03775, SE451236_RS03700, SE451236_RS19990, SE451236_RS22795, SE451236_RS03690, SE451236_RS07250, SE451236_RS15620, SE451236_RS03695, SE451236_RS12700, SE451236_RS18990, SE451236_RS03800, SE451236_RS21475, SE451236_RS13265, SE451236_RS09335, SE451236_RS11935, SE451236_RS03655, SE451236_RS23000, SE451236_RS03765, SE451236_RS02250, SE451236_RS03485, SE451236_RS05585, SE451236_RS03770, SE451236_RS03740, SE451236_RS03785, SE451236_RS02615, SE451236_RS12715, SE451236_RS07150, SE451236_RS00150, SE451236_RS05000, SE451236_RS06275, SE451236_RS12690, SE451236_RS05010, SE451236_RS18455, SE451236_RS17135, SE451236_RS03780, SE451236_RS20390, SE451236_RS00140, SE451236_RS03650, SE451236_RS19975, WP_001285165.1, SE451236_RS03855, SE451236_RS15580, SE451236_RS03750, SE451236_RS06290, SE451236_RS10925, SE451236_RS02245, SE451236_RS22315, SE451236_RS00135, SE451236_RS00130, SE451236_RS19980, SE451236_RS19285, WP_001120159.1, SE451236_RS22350, WP_000239725.1, SE451236_RS01680, SE451236_RS03815, SE451236_RS18265, WP_001031038.1, SE451236_RS22700